AGORA2 Escherichia coli KTE159: Thiamine metabolism
Organism: Escherichia coli KTE159
13 reactions and 14 genes.

1. 4-amino-5-hydroxymethyl-2-methylpyrimidine synthetase (AHMMPS)
   5-amino-1-(5-phospho-D-ribosyl)imidazole + H2O => 4-Amino-5-hydroxymethyl-2-methylpyrimidine + glycolaldehyde + 0.5 O2 + phosphate  (cytosol)
   Genes: A31E_RS03085

2. hydroxymethylpyrimidine kinase (ATP) (HMPK1), EC 2.7.1.49
   4-Amino-5-hydroxymethyl-2-methylpyrimidine + ATP => 4-Amino-2-methyl-5-phosphomethylpyrimidine + ADP + H+  (cytosol)
   Genes: A31E_RS11970

3. phosphomethylpyrimidine kinase (PMPK), EC 2.7.4.7
   4-Amino-2-methyl-5-phosphomethylpyrimidine + ATP => 2-Methyl-4-amino-5-hydroxymethylpyrimidine diphosphate + ADP  (cytosol)
   Genes: 1182732.3.2104_18.peg

4. thiamine-phosphate diphosphorylase (TMPPP), EC 2.5.1.3
   2-Methyl-4-amino-5-hydroxymethylpyrimidine diphosphate + 4-Methyl-5-(2-phosphoethyl)-thiazole + H+ => Diphosphate + Thiamin monophosphate  (cytosol)
   Genes: A31E_RS03090

5. thiamine-phosphate kinase (TMPK), EC 2.7.4.16
   ATP + Thiamin monophosphate => ADP + Thiamine diphosphate  (cytosol)
   Genes: A31E_RS20080

6. Thiamine-phosphate diphosphorylase (TMPPP_1)
   2-Methyl-4-amino-5-hydroxymethylpyrimidine diphosphate + 4-Methyl-5-[2-(phosphonooxy)ethyl]-1,3-thiazole-2-carboxylate + 2 H+ <=> CO2 + Diphosphate + Thiamin monophosphate  (cytosol)
   Genes: 1182732.3.3956_5.peg

7. 4-amino-2-methyl-5-phosphomethylpyrimidine synthetase (AMPMS2)
   5-amino-1-(5-phospho-D-ribosyl)imidazole + H2O + NAD+ => 4-Amino-2-methyl-5-phosphomethylpyrimidine + 2 Formate + 3 H+ + NADH  (cytosol)

8. 4-amino-2-methyl-5-phosphomethylpyrimidine synthetase (AMPMS3)
   5-amino-1-(5-phospho-D-ribosyl)imidazole + S-Adenosyl-L-methionine => 4-Amino-2-methyl-5-phosphomethylpyrimidine + carbon monoxide + 5-Deoxyadenosine + Formate + 2 H+ + L-methionine  (cytosol)
   Genes: 1182732.3.3957_16.peg

9. hydroxyethylthiazole kinase (HETZK), EC 2.7.1.50
   4-Methyl-5-(2-hydroxyethyl)-thiazole + ATP => 4-Methyl-5-(2-phosphoethyl)-thiazole + ADP + H+  (cytosol)
   Genes: A31E_RS11965

10. tRNA uracil 4-sulfurtransferase (THII)
   Adenylyl-[ThiS protein] + S-sulfanylcysteine-[IscS protein] + NADPH <=> AMP + HS-[IscS protein] + NADP+ + Thiocarboxy-[ThiS protein]  (cytosol)
   Genes: 1182732.3.412_21.peg

11. Thiazole synthase (DXYTST)
   1-deoxy-D-xylulose 5-phosphate + Iminoglycine + Thiocarboxy-[ThiS protein] <=> 2-[(2R,5Z)-2-Carboxy-4-methylthiazol-5(2H)-ylidene]ethyl phosphate + 2 H2O + H+ + [ThiS protein]  (cytosol)
   Genes: 1182732.3.3953.peg

12. thiazole phosphate synthesis (THZPSN)
   ATP + L-cysteine + 1-deoxy-D-xylulose 5-phosphate + L-tyrosine => 4-Hydroxy-benzyl alcohol + 4-Methyl-5-(2-phosphoethyl)-thiazole + L-alanine + AMP + CO2 + H2O + H+ + Diphosphate  (cytosol)
   Genes: A31E_RS03100 and unknown genes and A31E_RS03105 and A31E_RS03095

13. thiamine kinase (TMK), EC 2.7.1.89
   ATP + Thiamin => ADP + H+ + Thiamin monophosphate  (cytosol)
   Genes: A31E_RS16955